superpathway of chorismate metabolism in Eggerthella sp. CAG:1427
Subsystem of 1262874.0 (lanl/friendlyNets), a genome-scale metabolic model of Eggerthella sp. CAG:1427. It holds 4 reactions and 3 genes.
The model file names no subsystems; reactions are grouped by the subsystem or pathway that their identifiers have in BiGG, VMH, KEGG or MetaCyc, so a group may be only a fragment of its pathway.

1. 1,4-dihydroxy-2-naphthoate octaprenyltransferase (rxn08333_c0), EC 2.5.1.74
   1-4-Dihydroxy-2-naphthoate + Farnesylfarnesylgeraniol → 2-Demethylmenaquinol 8 + CO2 + PPi  (cytosol)
   Genes: CCY06679.1

2. S-adenosylmethione:2-demthylmenaquinole methyltransferase (menaquinone 8) (rxn08130_c0), EC 2.1.1.163
   S-Adenosyl-L-methionine + 2-Demethylmenaquinol 8 ⇌ S-Adenosyl-homocysteine + H+ + Menaquinol 8  (cytosol)
   Genes: CCY05562.1

3. GTP 7,8-8,9-dihydrolase (rxn00299_c0), EC 3.5.4.16
   H2O + GTP → Formate + H+ + 7,8-Dihydroneopterin 3'-triphosphate  (cytosol)
   Genes: CCY06263.1

4. 5-demethylubiquinone-8 methyltransferase (rxn40674_c0), EC 2.1.1.64
   S-Adenosyl-L-methionine + 2-Octaprenyl-3-methyl-5-hydroxy-6-methoxy-1,4-benzoquinone → S-Adenosyl-homocysteine + H+ + Ubiquinol-8  (cytosol)

Genes: CCY06679.1, CCY06263.1, CCY05562.1